Glycine, serine and threonine metabolism in Streptococcus sp. 'group B'
Subsystem of 1319.3 (emmamglass/PATHGENN), a genome-scale metabolic model of Streptococcus sp. 'group B'. It holds 18 reactions and 24 genes.
The model file names no subsystems; reactions are grouped by the subsystem or pathway that their identifiers have in BiGG, VMH, KEGG or MetaCyc, so a group may be only a fragment of its pathway.
The model names genes by KEGG entries, such as san:gbs1186. These are probably homologs, not this organism's own genes.

reaction | equation | compartment | EC | gene rule | PMID
ATP:L-homoserine O-phosphotransferase | L-Homoserine + ATP => O-Phospho-L-homoserine + ADP + H+ | cytosol | 2.7.1.39 | san:gbs1186 | -
O-Phospho-L-homoserine phospho-lyase (adding water) | H2O + O-Phospho-L-homoserine => L-Threonine + Phosphate | cytosol | 4.2.3.1, 4.2.99.2 | sagt:GBSCOH1_0055 | -
Threonine Aldolase | L-Threonine <=> Glycine + Acetaldehyde | cytosol | 4.1.2.5 | sag:SAG1756 | -
5,10-Methylenetetrahydrofolate:glycine hydroxymethyltransferase | L-Serine + Tetrahydrofolate <=> H2O + Glycine + 5-10-Methylenetetrahydrofolate | cytosol | 2.1.2.1 | sagi:MSA_11930 | -
Rxn0-5234.M.Chlamyexp.L-Allo-Threonine | L-Allothreonine <=> Glycine + Acetaldehyde | cytosol | 4.1.2.48, 4.1.2.49, 4.1.2.5 | sag:SAG1756 | -
S-Aminomethyldihydrolipoylprotein:(6S)-Tetrahydrofolate Aminomethyltransferase (Ammonia-Forming) | S-Aminomethyldihydrolipoylprotein + Tetrahydrofolate <=> NH3 + 5-10-Methylenetetrahydrofolate + Dihydrolipolprotein | cytosol | 2.1.2.10 | led:BBK82_43710 | -
dihydrolipoylprotein:NAD+ oxidoreductase | Dihydrolipolprotein + NAD <=> Lipoylprotein + NADH + H+ | cytosol | 1.8.1.4 | ckn:Calkro_1927 or sag:SAG0881 or oih:OB1415 | -
Phosphoglycerate Dehydrogenase | NAD + 3-Phosphoglycerate <=> NADH + H+ + 3-Phosphonooxypyruvate | cytosol | 1.1.1.95 | sagt:GBSCOH1_1419 or sag:SAG1566 | -
3Php Transaminase | phosphoserine + 2-Oxoglutarate <=> 3-Phosphonooxypyruvate + L-Glutamate | cytosol | 2.6.1.52 | sagt:GBSCOH1_1422 | -
L-2,4-diaminobutyrate:2-oxoglutarate 4-aminotransferase | L-Glutamate + L-Aspartate4-semialdehyde <=> L-2,4-Diaminobutyrate + 2-Oxoglutarate | cytosol | 2.6.1.-, 2.6.1.76 | mmob:F6R98_00885 | -
L-O-Phosphoserine phosphohydrolase | H2O + phosphoserine => Phosphate + L-Serine | cytosol | 3.1.3.3 | sag:SAG0625 or pdc:CDIF630_02014 | -
L-Serine Ammonia-Lyase | L-Serine => NH3 + Pyruvate | cytosol | 4.2.1.13, 4.3.1.17, 4.3.1.19 | sag:SAG2145 or sagm:BSA_21580 | -
R09800 | Ectoine + H2O <=> (2S)-2-acetamido-4-aminobutanoate | cytosol | 3.5.4.44 | vil:CFK37_11340 or rel:REMIM1_PC00118 or gtn:GTNG_2272 | -
D-Glycerate Dehydrogenase | NAD + Glycerate <=> Hydroxypyruvate + NADH + H+ | cytosol | 1.1.1.26, 1.1.1.29, 1.1.1.81 | sags:SaSA20_1514 | -
Homoserine Dehydrogenase | NAD + L-Homoserine <=> NADH + H+ + L-Aspartate4-semialdehyde | cytosol | 1.1.1.3 | sagg:EN73_05780 | -
Aspartate-Semialdehyde Dehydrogenase | 4-Phospho-L-aspartate + NADPH + H+ <=> L-Aspartate4-semialdehyde + NADP + Phosphate | cytosol | 1.2.1.11 | kci:CKCE_0405 or sag:SAG1051 | -
Homoserine Dehydrogenase | NADP + L-Homoserine <=> NADPH + H+ + L-Aspartate4-semialdehyde | cytosol | 1.1.1.3 | sagg:EN73_05780 | -
Aspartate Kinase | ATP + L-Aspartate <=> ADP + 4-Phospho-L-aspartate | cytosol | 2.7.2.4 | sagt:GBSCOH1_0320 | -